One subsystem of AGORA2 Porphyromonadaceae nov ERR2221201, a genome-scale metabolic model of Porphyromonadaceae nov ERR2221201, version 2.01: 8 reactions and 1 gene.
Reactions are grouped by the subsystem they have in other AGORA2 strains.

1. ATP synthase (four protons for one ATP), periplasmatic
   ADP [cytoplasm] + 4 H+ [periplasm] + phosphate [cytoplasm] => ATP [cytoplasm] + H2O [cytoplasm] + 3 H+ [cytoplasm]

2. cytochrome oxidase bd (ubiquinol-8: 2 protons), periplasmatic
   2 H+ [cytoplasm] + 0.5 O2 [cytoplasm] + Ubiquinol-8 [cytoplasm] => H2O [cytoplasm] + 2 H+ [periplasm] + Ubiquinone-8 [cytoplasm]

3. hydrogenase (ubiquinone-8: 2 protons), periplasmatic
   Hydrogen [cytoplasm] + 2 H+ [cytoplasm] + Ubiquinone-8 [cytoplasm] => 2 H+ [periplasm] + Ubiquinol-8 [cytoplasm]

4. NADH dehydrogenase (ubiquinone-8 ), EC 1.6.5.3
   H+ + NADH + Ubiquinone-8 => NAD+ + Ubiquinol-8  (cytoplasm)
   Genes: ERR2221201.contigs.RAST.CDS.2162
   MetaNetX MNXR83430

5. NADH dehydrogenase (ubiquinone-8 & 3.5 protons), periplasmatic
   4.5 H+ [cytoplasm] + NADH [cytoplasm] + Ubiquinone-8 [cytoplasm] => 3.5 H+ [periplasm] + NAD+ [cytoplasm] + Ubiquinol-8 [cytoplasm]

6. NADH dehydrogenase (demethylmenaquinone-8 & 0 protons), EC 1.6.5.3
   2-Demethylmenaquinone 8 + H+ + NADH => 2-Demethylmenaquinol 8 + NAD+  (cytoplasm)
   Genes: ERR2221201.contigs.RAST.CDS.2162
   MetaNetX MNXR26765

7. cytochrome oxidase bd (menaquinol-8: 2 protons), periplasmatic
   2 H+ [cytoplasm] + Menaquinol 8 [cytoplasm] + 0.5 O2 [cytoplasm] => H2O [cytoplasm] + 2 H+ [periplasm] + Menaquinone 8 [cytoplasm]

8. NADH dehydrogenase (menaquinone-8 & 0 protons), EC 1.6.5.3
   H+ + Menaquinone 8 + NADH => Menaquinol 8 + NAD+  (cytoplasm)
   Genes: ERR2221201.contigs.RAST.CDS.2162
   MetaNetX MNXR83428

Subsystem: Respiration